Alternate Carbon Metabolism in Pantoea sp. OXWO6B1
Subsystem of Pantoea_sp_OXWO6B1 (RamanLab/Metabolic-Modelling-of-the-ISS-Microbiome), a genome-scale metabolic model of Pantoea sp. OXWO6B1. It holds 4 reactions and 1 gene.
The model file names no subsystems; reactions are grouped by the subsystem or pathway that their identifiers have in BiGG, VMH, KEGG or MetaCyc, so a group may be only a fragment of its pathway.

reaction | equation | compartment | EC | gene rule | PMID
rxn08025_c0: Arbutin 6-phosphate glucohydrolase | H2O + Arbutin-6P <-> D-glucose-6-phosphate + Quinol | cytosol | 3.2.1.86 | A6A26_22740 | -
rxn08943_c0: Maltodextrin phosphorylase (maltoheptaose) | Maltoheptaose + Phosphate -> Glucose-1-phosphate + Maltohexaose | cytosol | - | - | -
rxn08942_c0: Maltodextrin phosphorylase (maltohexaose) | Phosphate + Maltohexaose -> Maltopentaose + Glucose-1-phosphate | cytosol | - | - | -
rxn08941_c0: Maltodextrin phosphorylase (maltopentaose) | Phosphate + Maltopentaose -> Maltotetraose + Glucose-1-phosphate | cytosol | - | - | -